Microbial metabolism in diverse environments - Zygotorulaspora mrakii
KEGG pathway zmk01120
Organism: Zygotorulaspora mrakii (Eukaryotes > Fungi > Ascomycetes > Saccharomycetes)
Derived from the reference map by orthology, which does not show that the pathway is active here.
Only part of this genome's gene assignments is listed here.
Class: Pathway map

## Pentose phosphate pathway (Pentose phosphate cycle) (module M00004, complete in this genome)
(1) beta-D-Glucose 6-phosphate <=> D-Glucono-1,5-lactone 6-phosphate. beta-D-Glucose 6-phosphate + NADP+ <=> D-Glucono-1,5-lactone 6-phosphate + NADPH + H+ (R02736, EC 1.1.1.363, 1.1.1.49). Catalysed by glucose-6-phosphate 1-dehydrogenase: HG535_0D00260. Alternatively: beta-D-Glucose 6-phosphate + NAD+ <=> D-Glucono-1,5-lactone 6-phosphate + NADH + H+ (R10907, EC 1.1.1.363). Catalysed by glucose-6-phosphate 1-dehydrogenase: HG535_0D00260.
(2) D-Glucono-1,5-lactone 6-phosphate <=> 6-Phospho-D-gluconate. D-Glucono-1,5-lactone 6-phosphate + H2O <=> 6-Phospho-D-gluconate (R02035, EC 3.1.1.31). Catalysed by 6-phosphogluconolactonase: HG535_0A07490, HG535_0E00970.
(3) 6-Phospho-D-gluconate <=> D-Ribulose 5-phosphate. 6-Phospho-D-gluconate + NADP+ <=> D-Ribulose 5-phosphate + CO2 + NADPH + H+ (R01528, EC 1.1.1.44). Catalysed by 6-phosphogluconate dehydrogenase: HG535_0E00750. Alternatively: 6-Phospho-D-gluconate + NAD+ <=> D-Ribulose 5-phosphate + CO2 + NADH + H+ (R10221, EC 1.1.1.343). Catalysed by 6-phosphogluconate dehydrogenase: HG535_0E00750.
(4) D-Ribulose 5-phosphate <=> D-Xylulose 5-phosphate (R01529, EC 5.1.3.1). Catalysed by ribulose-phosphate 3-epimerase: HG535_0H00660.
(5) From the product of step 3: D-Ribulose 5-phosphate <=> D-Ribose 5-phosphate. D-Ribose 5-phosphate <=> D-Ribulose 5-phosphate (R01056, EC 5.3.1.6). Catalysed by ribose 5-phosphate isomerase A: HG535_0A03050.
(6) D-Ribose 5-phosphate + D-Xylulose 5-phosphate <=> Sedoheptulose 7-phosphate + D-Glyceraldehyde 3-phosphate. Sedoheptulose 7-phosphate + D-Glyceraldehyde 3-phosphate <=> D-Ribose 5-phosphate + D-Xylulose 5-phosphate (R01641, EC 2.2.1.1). Catalysed by transketolase: HG535_0A02120.
(7) Sedoheptulose 7-phosphate + D-Glyceraldehyde 3-phosphate <=> D-Erythrose 4-phosphate + D-Fructose 6-phosphate (R08575, EC 2.2.1.2). Catalysed by transaldolase: HG535_0A08710.
(8) D-Erythrose 4-phosphate + D-Xylulose 5-phosphate <=> D-Fructose 6-phosphate + D-Glyceraldehyde 3-phosphate. D-Fructose 6-phosphate + D-Glyceraldehyde 3-phosphate <=> D-Erythrose 4-phosphate + D-Xylulose 5-phosphate (R01067, EC 2.2.1.1). Catalysed by transketolase: HG535_0A02120.
(9) D-Fructose 6-phosphate <=> alpha-D-Glucose 6-phosphate. alpha-D-Glucose 6-phosphate <=> D-Fructose 6-phosphate (R13199, EC 5.3.1.9). Catalysed by glucose-6-phosphate isomerase: HG535_0A05670.
(10) alpha-D-Glucose 6-phosphate <=> beta-D-Glucose 6-phosphate (R02739, EC 5.1.3.15, 5.3.1.9). Catalysed by glucose-6-phosphate 1-epimerase: HG535_0D03170; glucose-6-phosphate isomerase: HG535_0A05670.

## Assimilatory sulfate reduction, sulfate => H2S (module M00176, complete in this genome)
(1) Sulfate <=> Adenylyl sulfate. ATP + Sulfate <=> Diphosphate + Adenylyl sulfate (R00529, EC 2.7.7.4). Catalysed by sulfate adenylyltransferase: HG535_0B00370.
(2) Adenylyl sulfate <=> 3'-Phosphoadenylyl sulfate. ATP + Adenylyl sulfate <=> ADP + 3'-Phosphoadenylyl sulfate (R00509, EC 2.7.1.25). Catalysed by adenylylsulfate kinase: HG535_0D03740.
(3) 3'-Phosphoadenylyl sulfate <=> Sulfite. Thioredoxin + 3'-Phosphoadenylyl sulfate <=> Thioredoxin disulfide + Sulfite + Adenosine 3',5'-bisphosphate (R02021, EC 1.8.4.8). Catalysed by phosphoadenosine phosphosulfate reductase: HG535_0C06000.
(4) Sulfite <=> Hydrogen sulfide. Hydrogen sulfide + 3 NADP+ + 3 H2O <=> Sulfite + 3 NADPH + 3 H+ (R00858, EC 1.8.1.2). Catalysed by sulfite reductase (NADPH) flavoprotein alpha-component: HG535_0F03150; sulfite reductase (NADPH) hemoprotein beta-component: HG535_0H04120.

## Reductive pentose phosphate cycle (Calvin cycle) (module M00165, partly present)
(1) CO2 + D-Ribulose 1,5-bisphosphate <=> 3-Phospho-D-glycerate. Reaction R00024.
(2) 3-Phospho-D-glycerate <=> 3-Phospho-D-glyceroyl phosphate. ATP + 3-Phospho-D-glycerate <=> ADP + 3-Phospho-D-glyceroyl phosphate (R01512, EC 2.7.2.3). Catalysed by phosphoglycerate kinase: HG535_0B04030.
(3) 3-Phospho-D-glyceroyl phosphate <=> D-Glyceraldehyde 3-phosphate. D-Glyceraldehyde 3-phosphate + Orthophosphate + NAD+ <=> 3-Phospho-D-glyceroyl phosphate + NADH + H+ (R01061, EC 1.2.1.12). Catalysed by glyceraldehyde 3-phosphate dehydrogenase (phosphorylating): HG535_0B00350, HG535_0G01850.
(4) D-Glyceraldehyde 3-phosphate <=> Glycerone phosphate (R01015, EC 5.3.1.1). Catalysed by triosephosphate isomerase (TIM): HG535_0A03500.
(5) D-Glyceraldehyde 3-phosphate + Glycerone phosphate <=> D-Fructose 1,6-bisphosphate. D-Fructose 1,6-bisphosphate <=> Glycerone phosphate + D-Glyceraldehyde 3-phosphate (R01068, EC 4.1.2.13). Catalysed by fructose-bisphosphate aldolase, class II: HG535_0C05340.
(6) D-Fructose 1,6-bisphosphate <=> D-Fructose 6-phosphate. D-Fructose 1,6-bisphosphate + H2O <=> D-Fructose 6-phosphate + Orthophosphate (R00762, EC 3.1.3.11). Catalysed by fructose-1,6-bisphosphatase I: HG535_0F01490.
(7) D-Fructose 6-phosphate + D-Glyceraldehyde 3-phosphate <=> D-Erythrose 4-phosphate + D-Xylulose 5-phosphate. Reaction R01067 (HG535_0A02120), as in step 8 of module M00004.
(8) D-Erythrose 4-phosphate + Glycerone phosphate <=> Sedoheptulose 1,7-bisphosphate. Sedoheptulose 1,7-bisphosphate <=> Glycerone phosphate + D-Erythrose 4-phosphate (R01829, EC 4.1.2.13). Catalysed by fructose-bisphosphate aldolase, class II: HG535_0C05340.
(9) From the product of step 7: D-Erythrose 4-phosphate + D-Fructose 6-phosphate <=> Sedoheptulose 7-phosphate + D-Glyceraldehyde 3-phosphate. Reaction R08575 (HG535_0A08710), as in step 7 of module M00004.
(10) From the product of step 8: Sedoheptulose 1,7-bisphosphate <=> Sedoheptulose 7-phosphate. Reaction R01845.
(11) Sedoheptulose 7-phosphate + D-Glyceraldehyde 3-phosphate <=> D-Ribose 5-phosphate + D-Xylulose 5-phosphate. Reaction R01641 (HG535_0A02120), as in step 6 of module M00004.
(12) D-Ribose 5-phosphate <=> D-Ribulose 5-phosphate. Reaction R01056 (HG535_0A03050), as in step 5 of module M00004.
(13) From the product of step 11: D-Xylulose 5-phosphate <=> D-Ribulose 5-phosphate. Reaction R01529 (HG535_0H00660), as in step 4 of module M00004.
(14) D-Ribulose 5-phosphate <=> D-Ribulose 1,5-bisphosphate. Reaction R01523.

## C4-dicarboxylic acid cycle, phosphoenolpyruvate carboxykinase type (module M00170, partly present)
(1) Phosphoenolpyruvate <=> Oxaloacetate. Reaction R00345.
(2) Oxaloacetate <=> L-Aspartate. L-Aspartate + 2-Oxoglutarate <=> Oxaloacetate + L-Glutamate (R00355, EC 2.6.1.1). Catalysed by aspartate aminotransferase, cytoplasmic: HG535_0D02790; aspartate aminotransferase, mitochondrial: HG535_0D03360.
(3) L-Aspartate <=> Oxaloacetate. Reaction R00355 (HG535_0D02790, HG535_0D03360), as in step 2 of module M00170.
(4) Oxaloacetate <=> Phosphoenolpyruvate. ATP + Oxaloacetate <=> ADP + Phosphoenolpyruvate + CO2 (R00341, EC 4.1.1.49). Catalysed by phosphoenolpyruvate carboxykinase (ATP): HG535_0F06080.

## Further reactions
- Acetyl-CoA <=> Malonyl-CoA. ATP + Acetyl-CoA + HCO3- <=> ADP + Orthophosphate + Malonyl-CoA (R00742, EC 6.4.1.2). Catalysed by acetyl-CoA carboxylase / biotin carboxylase 1: HG535_0A07120.
- Succinate <=> Fumarate. Quinone + Succinate <=> Hydroquinone + Fumarate (R02164, EC 1.3.5.1). Catalysed by succinate dehydrogenase (ubiquinone) flavoprotein subunit: HG535_0A04880; succinate dehydrogenase (ubiquinone) iron-sulfur subunit: HG535_0H03800; succinate dehydrogenase (ubiquinone) membrane anchor subunit: HG535_0F04220.
- Fumarate <=> (S)-Malate. (S)-Malate <=> Fumarate + H2O (R01082, EC 4.2.1.2). Catalysed by fumarate hydratase, class II: HG535_0G03030.
- Acetoacetyl-CoA <=> Acetyl-CoA. 2 Acetyl-CoA <=> CoA + Acetoacetyl-CoA (R00238, EC 2.3.1.9). Catalysed by acetyl-CoA C-acetyltransferase: HG535_0C01560.
- Pyruvate <=> Oxaloacetate. ATP + Pyruvate + HCO3- <=> ADP + Orthophosphate + Oxaloacetate (R00344, EC 6.4.1.1). Catalysed by pyruvate carboxylase: HG535_0G02020.
- Oxaloacetate <=> (S)-Malate. (S)-Malate + NAD+ <=> Oxaloacetate + NADH + H+ (R00342, EC 1.1.1.37). Catalysed by malate dehydrogenase: HG535_0D00930, HG535_0F02150, HG535_0H00450.
- 2-Oxoglutarate <=> Isocitrate. Isocitrate + NADP+ <=> 2-Oxoglutarate + CO2 + NADPH + H+ (R00267, EC 1.1.1.42). Catalysed by isocitrate dehydrogenase: HG535_0B04380, HG535_0B06470.
- Isocitrate <=> cis-Aconitate. Isocitrate <=> cis-Aconitate + H2O (R01900, EC 4.2.1.3). Catalysed by aconitate hydratase: HG535_0E05780.
- cis-Aconitate <=> Citrate. Citrate <=> cis-Aconitate + H2O (R01325, EC 4.2.1.3). Catalysed by aconitate hydratase: HG535_0E05780.
- 2-Oxoglutarate + Acetyl-CoA <=> (R)-2-Hydroxybutane-1,2,4-tricarboxylate. Acetyl-CoA + H2O + 2-Oxoglutarate <=> (R)-2-Hydroxybutane-1,2,4-tricarboxylate + CoA (R00271, EC 2.3.3.14). Catalysed by homocitrate synthase: HG535_0A05750, HG535_0G01540.
- (Z)-But-1-ene-1,2,4-tricarboxylate <=> Homoisocitrate. Homoisocitrate <=> (Z)-But-1-ene-1,2,4-tricarboxylate + H2O (R04371, EC 4.2.1.36). Catalysed by homoaconitate hydratase: HG535_0F05020.
- Homoisocitrate <=> 2-Oxoadipate. Homoisocitrate + NAD+ <=> 2-Oxoadipate + CO2 + NADH + H+ (R01934, EC 1.1.1.87). Catalysed by homoisocitrate dehydrogenase: HG535_0D02020.
- Oxaloacetate + Acetyl-CoA <=> Citrate. Citrate + CoA <=> Acetyl-CoA + H2O + Oxaloacetate (R00351, EC 2.3.3.1). Catalysed by citrate synthase: HG535_0B04110.
- Isocitrate <=> Oxalosuccinate. Isocitrate + NADP+ <=> Oxalosuccinate + NADPH + H+ (R01899, EC 1.1.1.42). Catalysed by isocitrate dehydrogenase: HG535_0B04380, HG535_0B06470.
- Oxalosuccinate <=> 2-Oxoglutarate. Oxalosuccinate <=> 2-Oxoglutarate + CO2 (R00268, EC 1.1.1.42). Catalysed by isocitrate dehydrogenase: HG535_0B04380, HG535_0B06470.
- 2-Oxoglutarate <=> L-Glutamate. L-Glutamate + NADP+ + H2O <=> 2-Oxoglutarate + Ammonia + NADPH + H+ (R00248, EC 1.4.1.4). Catalysed by glutamate dehydrogenase (NADP+): HG535_0E02100.
- 5-Oxopentanoate <=> Glutarate. 5-Oxopentanoate + NAD+ + H2O <=> Glutarate + NADH + H+ (R02401, EC 1.2.1.20). Catalysed by succinate-semialdehyde dehydrogenase / glutarate-semialdehyde dehydrogenase: HG535_0C02370.
- Glycine <=> L-Serine. 5,10-Methylenetetrahydrofolate + Glycine + H2O <=> Tetrahydrofolate + L-Serine (R00945, EC 2.1.2.1). Catalysed by glycine hydroxymethyltransferase: HG535_0C04760, HG535_0D05800.
- Hydroxypyruvate <=> D-Glycerate. D-Glycerate + NAD+ <=> Hydroxypyruvate + NADH + H+ (R01388, EC 1.1.1.26). Catalysed by glyoxylate reductase: HG535_0A00920.
- 2-Phospho-D-glycerate <=> Phosphoenolpyruvate. 2-Phospho-D-glycerate <=> Phosphoenolpyruvate + H2O (R00658, EC 4.2.1.11). Catalysed by enolase 1/2/3: HG535_0E00810.
- Pyruvate <=> L-Alanine. L-Alanine + 2-Oxoglutarate <=> Pyruvate + L-Glutamate (R00258, EC 2.6.1.2). Catalysed by alanine transaminase: HG535_0G04430.
- Acetate <=> Acetyl-CoA. ATP + Acetate + CoA <=> AMP + Diphosphate + Acetyl-CoA (R00235, EC 6.2.1.1). Catalysed by acetyl-CoA synthetase: HG535_0E02210, HG535_0F04100.
- Formate + Tetrahydrofolate <=> 10-Formyltetrahydrofolate. Tetrahydrofolate + Formate + ATP <=> ADP + Orthophosphate + 10-Formyltetrahydrofolate (R00943, EC 6.3.4.3). Catalysed by methylenetetrahydrofolate dehydrogenase (NADP+) / methenyltetrahydrofolate cyclohydrolase / formyltetrahydrofolate synthetase: HG535_0A03250, HG535_0B00580.
- 10-Formyltetrahydrofolate <=> 5,10-Methenyltetrahydrofolate. 5,10-Methenyltetrahydrofolate + H2O <=> 10-Formyltetrahydrofolate + H+ (R01655, EC 3.5.4.9). Catalysed by methylenetetrahydrofolate dehydrogenase (NADP+) / methenyltetrahydrofolate cyclohydrolase / formyltetrahydrofolate synthetase: HG535_0A03250, HG535_0B00580.
- 5,10-Methenyltetrahydrofolate <=> 5,10-Methylenetetrahydrofolate. 5,10-Methylenetetrahydrofolate + NADP+ <=> 5,10-Methenyltetrahydrofolate + NADPH (R01220, EC 1.5.1.5). Catalysed by methylenetetrahydrofolate dehydrogenase (NADP+) / methenyltetrahydrofolate cyclohydrolase / formyltetrahydrofolate synthetase: HG535_0A03250, HG535_0B00580.
- (2R)-3-Sulfolactate <=> 3-Sulfopyruvate. (2R)-3-Sulfolactate + NAD+ <=> 3-Sulfopyruvate + NADH + H+ (R07136, EC 1.1.1.37). Catalysed by malate dehydrogenase: HG535_0D00930, HG535_0F02150, HG535_0H00450.
- L-Aspartate <=> 4-Phospho-L-aspartate. ATP + L-Aspartate <=> ADP + 4-Phospho-L-aspartate (R00480, EC 2.7.2.4). Catalysed by aspartate kinase: HG535_0F03590.
- 4-Phospho-L-aspartate <=> L-Aspartate 4-semialdehyde. L-Aspartate 4-semialdehyde + Orthophosphate + NADP+ <=> 4-Phospho-L-aspartate + NADPH + H+ (R02291, EC 1.2.1.11). Catalysed by aspartate-semialdehyde dehydrogenase: HG535_0G03700.
- Glycerone <=> Glycerone phosphate. ATP + Glycerone <=> ADP + Glycerone phosphate (R01011, EC 2.7.1.29). Catalysed by triose/dihydroxyacetone kinase / FAD-AMP lyase (cyclizing): HG535_0B00260, HG535_0E01760.
- D-Fructose 6-phosphate <=> D-Fructose 1,6-bisphosphate. ATP + D-Fructose 6-phosphate <=> ADP + D-Fructose 1,6-bisphosphate (R00756, EC 2.7.1.11). Catalysed by 6-phosphofructokinase 1: HG535_0A07030, HG535_0E01040.
- Acetaldehyde <=> Acetate. Acetaldehyde + NAD+ + H2O <=> Acetate + NADH + H+ (R00710, EC 1.2.1.3). Catalysed by aldehyde dehydrogenase (NAD+): HG535_0A07930, HG535_0A07940, HG535_0D01490, HG535_0D01500, HG535_0D03000, HG535_0E02130, HG535_0E03390.
- Glycolate <=> Glyoxylate. Glycolate + NAD+ <=> Glyoxylate + NADH + H+ (R00717, EC 1.1.1.26). Catalysed by glyoxylate reductase: HG535_0A00920.
- Succinate <=> Succinyl-CoA. ITP + Succinate + CoA <=> IDP + Orthophosphate + Succinyl-CoA (R00727, EC 6.2.1.4). Catalysed by succinyl-CoA synthetase alpha subunit: HG535_0D04430; succinyl-CoA synthetase beta subunit: HG535_0E01010.
- (S)-Malate <=> Glyoxylate. (S)-Malate + CoA <=> Acetyl-CoA + H2O + Glyoxylate (R00472, EC 2.3.3.9). Catalysed by malate synthase: HG535_0A02710.
- Pyruvate <=> Phosphoenolpyruvate. ATP + Pyruvate <=> ADP + Phosphoenolpyruvate (R00200, EC 2.7.1.40). Catalysed by pyruvate kinase: HG535_0E02500.
- Pyruvate <=> Acetyl-CoA. Pyruvate + CoA + NAD+ <=> Acetyl-CoA + CO2 + NADH + H+ (R00209, EC 1.2.1.104). Catalysed by pyruvate dehydrogenase E1 component subunit alpha: HG535_0G04590; pyruvate dehydrogenase E1 component subunit beta: HG535_0B03290; dihydrolipoyl dehydrogenase: HG535_0H02190; pyruvate dehydrogenase E2 component (dihydrolipoyllysine-residue acetyltransferase): HG535_0D02670.
- Succinate semialdehyde <=> Succinate. Succinate semialdehyde + NAD+ + H2O <=> Succinate + NADH + H+ (R00713, EC 1.2.1.16). Catalysed by succinate-semialdehyde dehydrogenase / glutarate-semialdehyde dehydrogenase: HG535_0C02370.
- Succinate semialdehyde <=> Succinate. Succinate semialdehyde + NADP+ + H2O <=> Succinate + NADPH + H+ (R00714, EC 1.2.1.16, 1.2.1.79). Catalysed by succinate-semialdehyde dehydrogenase / glutarate-semialdehyde dehydrogenase: HG535_0C02370.
- L-Glutamate <=> L-Glutamine. 2 L-Glutamate + NAD+ <=> L-Glutamine + 2-Oxoglutarate + NADH + H+ (R00093, EC 1.4.1.14). Catalysed by glutamate synthase (NADH): HG535_0B04610.
- L-Glutamate <=> 2-Oxoglutarate. L-Glutamate + NAD+ + H2O <=> 2-Oxoglutarate + Ammonia + NADH + H+ (R00243, EC 1.4.1.2). Catalysed by glutamate dehydrogenase: HG535_0G01370.
- 2-Oxoglutarate <=> Succinyl-CoA. 2-Oxoglutarate + CoA + NAD+ <=> Succinyl-CoA + CO2 + NADH + H+ (R08549, EC 1.2.1.105). Catalysed by 2-oxoglutarate dehydrogenase E1 component: HG535_0D02540; dihydrolipoyl dehydrogenase: HG535_0H02190; 2-oxoglutarate dehydrogenase E2 component (dihydrolipoamide succinyltransferase): HG535_0G03790.
- L-Glutamate <=> 4-Aminobutanoate. L-Glutamate <=> 4-Aminobutanoate + CO2 (R00261, EC 4.1.1.15). Catalysed by glutamate decarboxylase: HG535_0F00670.
- 4-Aminobutanoate <=> Succinate semialdehyde. 4-Aminobutanoate + 2-Oxoglutarate <=> Succinate semialdehyde + L-Glutamate (R01648, EC 2.6.1.19). Catalysed by 4-aminobutyrate aminotransferase / (S)-3-amino-2-methylpropionate transaminase: HG535_0E03480.
- L-Glutamate <=> L-Glutamyl-tRNA(Glu). tRNA(Glu) + L-Glutamate + ATP <=> L-Glutamyl-tRNA(Glu) + Diphosphate + AMP (R05578, EC 6.1.1.17). Catalysed by glutamyl-tRNA synthetase: HG535_0E03040, HG535_0G05020.
- 5-Aminolevulinate <=> Porphobilinogen. 2 5-Aminolevulinate <=> Porphobilinogen + 2 H2O (R00036, EC 4.2.1.24). Catalysed by porphobilinogen synthase: HG535_0B05660.
- Porphobilinogen <=> Hydroxymethylbilane. 4 Porphobilinogen + H2O <=> Hydroxymethylbilane + 4 Ammonia (R00084, EC 2.5.1.61). Catalysed by hydroxymethylbilane synthase: HG535_0F05030.
- Hydroxymethylbilane <=> Uroporphyrinogen III. Hydroxymethylbilane <=> Uroporphyrinogen III + H2O (R03165, EC 4.2.1.75). Catalysed by uroporphyrinogen-III synthase: HG535_0B01850.
- Uroporphyrinogen III <=> Precorrin 2. 2 S-Adenosyl-L-methionine + Uroporphyrinogen III <=> 2 S-Adenosyl-L-homocysteine + Precorrin 2 (R03194, EC 2.1.1.107). Catalysed by uroporphyrin-III C-methyltransferase: HG535_0F05500.
- Precorrin 2 <=> Sirohydrochlorin. Precorrin 2 + NAD+ <=> Sirohydrochlorin + NADH + H+ (R03947, EC 1.3.1.76). Catalysed by precorrin-2 dehydrogenase / sirohydrochlorin ferrochelatase: HG535_0G02120.
- Isocitrate <=> Glyoxylate. Isocitrate <=> Succinate + Glyoxylate (R00479, EC 4.1.3.1). Catalysed by isocitrate/methylisocitrate lyase: HG535_0F03800.
- Isocitrate <=> 2-Oxoglutarate. Isocitrate + NAD+ <=> 2-Oxoglutarate + CO2 + NADH + H+ (R00709, EC 1.1.1.41). Catalysed by isocitrate dehydrogenase (NAD+): HG535_0D02120, HG535_0D04240.
- 3-Phospho-D-glycerate <=> 3-Phosphonooxypyruvate. 3-Phospho-D-glycerate + NAD+ <=> 3-Phosphonooxypyruvate + NADH + H+ (R01513, EC 1.1.1.95). Catalysed by D-3-phosphoglycerate dehydrogenase / 2-oxoglutarate reductase: HG535_0E03290.
- D-Ribose 5-phosphate <=> 5-Phospho-alpha-D-ribose 1-diphosphate. ATP + D-Ribose 5-phosphate <=> AMP + 5-Phospho-alpha-D-ribose 1-diphosphate (R01049, EC 2.7.6.1). Catalysed by ribose-phosphate pyrophosphokinase: HG535_0B06740, HG535_0C02720, HG535_0D04070, HG535_0H01490.
- L-Pipecolate <=> (S)-2,3,4,5-Tetrahydropyridine-2-carboxylate. L-Pipecolate + Oxygen <=> (S)-2,3,4,5-Tetrahydropyridine-2-carboxylate + Hydrogen peroxide (R02204, EC 1.5.3.7). Catalysed by sarcosine oxidase / L-pipecolate oxidase: HG535_0F06310.
- Hydrogen sulfide + O-Acetyl-L-serine <=> Acetate + L-Cysteine. O-Acetyl-L-serine + Hydrogen sulfide <=> L-Cysteine + Acetate (R00897, EC 2.5.1.47). Catalysed by cysteine synthase: HG535_0C05020, HG535_0E03550; O-acetylhomoserine/O-acetylserine sulfhydrylase: HG535_0E05840.
- L-Serine <=> 5,10-Methylenetetrahydromethanopterin. L-Serine + 5,6,7,8-Tetrahydromethanopterin <=> 5,10-Methylenetetrahydromethanopterin + Glycine + H2O (R09099, EC 2.1.2.1). Catalysed by glycine hydroxymethyltransferase: HG535_0C04760, HG535_0D05800.
- 2-Phospho-D-glycerate <=> 3-Phospho-D-glycerate (R01518, EC 5.4.2.11). Catalysed by 2,3-bisphosphoglycerate-dependent phosphoglycerate mutase: HG535_0A04840, HG535_0C02660.
- alpha-D-Glucose 6-phosphate <=> beta-D-Fructose 6-phosphate (R02740, EC 5.3.1.9). Catalysed by glucose-6-phosphate isomerase: HG535_0A05670.
- 3-Fumarylpyruvate <=> Fumarate + Pyruvate. 3-Fumarylpyruvate + H2O <=> Fumarate + Pyruvate (R01085, EC 3.7.1.5). Catalysed by acylpyruvate hydrolase: HG535_0G00350.
- 4-Hydroxybenzoate <=> Phenol. 4-Hydroxybenzoate <=> Phenol + CO2 (R01238, EC 4.1.1.61). Catalysed by flavin prenyltransferase: HG535_0A09020.
- S-(Hydroxymethyl)glutathione <=> S-Formylglutathione. S-(Hydroxymethyl)glutathione + NAD+ <=> S-Formylglutathione + NADH + H+ (R06983, EC 1.1.1.284). Catalysed by S-(hydroxymethyl)glutathione dehydrogenase / alcohol dehydrogenase: HG535_0E05150.
- S-Formylglutathione <=> Formate. S-Formylglutathione + H2O <=> Formate + Glutathione (R00527, EC 3.1.2.12). Catalysed by S-formylglutathione hydrolase: HG535_0C05070.
- 5-Methyltetrahydrofolate <=> 5,10-Methylenetetrahydrofolate. 5-Methyltetrahydrofolate + NADP+ <=> 5,10-Methylenetetrahydrofolate + NADPH + H+ (R01224, EC 1.5.1.53). Catalysed by methylenetetrahydrofolate reductase (NADPH): HG535_0B03260, HG535_0C01620.
- D-Gluconic acid <=> 6-Phospho-D-gluconate. ATP + D-Gluconic acid <=> ADP + 6-Phospho-D-gluconate (R01737, EC 2.7.1.12). Catalysed by gluconokinase: HG535_0C01570.
- Urate <=> 5-Hydroxyisourate. Urate + Oxygen + H2O <=> 5-Hydroxyisourate + Hydrogen peroxide (R02106, EC 1.7.3.3). Catalysed by urate oxidase: HG535_0B05580.
- 5-Hydroxyisourate <=> 5-Hydroxy-2-oxo-4-ureido-2,5-dihydro-1H-imidazole-5-carboxylate. 5-Hydroxyisourate + H2O <=> 5-Hydroxy-2-oxo-4-ureido-2,5-dihydro-1H-imidazole-5-carboxylate (R06601, EC 3.5.2.17). Catalysed by 5-hydroxyisourate hydrolase: HG535_0B02880.
- (S)-Allantoin <=> Allantoate. (S)-Allantoin + H2O <=> Allantoate (R02425, EC 3.5.2.5). Catalysed by allantoinase: HG535_0C02560.
- Allantoate <=> (S)-Ureidoglycolate + Urea. Allantoate + H2O <=> (S)-Ureidoglycolate + Urea (R02422, EC 3.5.3.4). Catalysed by allantoicase: HG535_0E01560.
- Ammonia <=> L-Glutamine. ATP + L-Glutamate + Ammonia <=> ADP + Orthophosphate + L-Glutamine (R00253, EC 6.3.1.2). Catalysed by glutamine synthetase: HG535_0B05270.
- 1,3,7-Trimethyluric acid <=> 3,6,8-Trimethylallantoin. 1,3,7-Trimethyluric acid + Oxygen + 2 H2O <=> 3,6,8-Trimethylallantoin + CO2 + Hydrogen peroxide (R07981, EC 1.7.3.3). Catalysed by urate oxidase: HG535_0B05580.
- Acrylic acid <=> Acrylamide. Acrylic acid + Ammonia <=> Acrylamide + H2O (R05551, EC 3.5.1.4). Catalysed by amidase: HG535_0A03350, HG535_0C01680, HG535_0E00180, HG535_0E00200, HG535_0F06340, HG535_0G05180.
- Sulfate <=> Adenylyl sulfate. ADP + Sulfate <=> Orthophosphate + Adenylyl sulfate (R00530, EC 2.7.7.5). Catalysed by sulfate adenylyltransferase (ADP) / ATP adenylyltransferase: HG535_0A00350.
- 3'-Phosphoadenylyl sulfate <=> Adenylyl sulfate. 3'-Phosphoadenylyl sulfate + H2O <=> Adenylyl sulfate + Orthophosphate (R00508, EC 3.1.3.7). Catalysed by 3'(2'), 5'-bisphosphate nucleotidase: HG535_0C02800.
- O-Succinyl-L-homoserine + Hydrogen sulfide <=> L-Homocysteine + Succinate (R01288, EC 2.5.1.48). Catalysed by cystathionine gamma-synthase: HG535_0C00260, HG535_0E01540.
- Thiosulfate <=> Sulfite. Thiosulfate + Cyanide ion <=> Sulfite + Thiocyanate (R01931, EC 2.8.1.1). Catalysed by thiosulfate/3-mercaptopyruvate sulfurtransferase: HG535_0A06260.
- D-Glucose 1-phosphate <=> UDP-glucose. UTP + D-Glucose 1-phosphate <=> Diphosphate + UDP-glucose (R00289, EC 2.7.7.9). Catalysed by UTP--glucose-1-phosphate uridylyltransferase: HG535_0A08280.
- O-Phospho-L-serine <=> L-Serine. O-Phospho-L-serine + H2O <=> L-Serine + Orthophosphate (R00582, EC 3.1.3.3). Catalysed by phosphoserine phosphatase: HG535_0B00670.
- Ethanol <=> Acetaldehyde. Ethanol + NADP+ <=> Acetaldehyde + NADPH + H+ (R00746, EC 1.1.1.2). Catalysed by alcohol dehydrogenase (NADP+): HG535_0D00190.
- Ethanol <=> Acetaldehyde. Ethanol + NAD+ <=> Acetaldehyde + NADH + H+ (R00754, EC 1.1.1.1). Catalysed by S-(hydroxymethyl)glutathione dehydrogenase / alcohol dehydrogenase: HG535_0E05150; alcohol dehydrogenase, propanol-preferring: HG535_0D03410, HG535_0H03080; alcohol dehydrogenase: HG535_0G03250.
- D-Fructose 1-phosphate <=> Glycerone phosphate. D-Fructose 1-phosphate <=> Glycerone phosphate + D-Glyceraldehyde (R02568, EC 4.1.2.13). Catalysed by fructose-bisphosphate aldolase, class II: HG535_0C05340.
- alpha-D-Glucose <=> beta-D-Glucose (R01602, EC 5.1.3.3). Catalysed by aldose 1-epimerase: HG535_0E00190, HG535_0F02820.
- beta-D-Glucose <=> beta-D-Glucose 6-phosphate. ATP + beta-D-Glucose <=> ADP + beta-D-Glucose 6-phosphate (R01600, EC 2.7.1.1). Catalysed by hexokinase: HG535_0A00500, HG535_0E01730, HG535_0G05140.
- alpha-D-Glucose <=> alpha-D-Glucose 6-phosphate. ATP + alpha-D-Glucose <=> ADP + alpha-D-Glucose 6-phosphate (R01786, EC 2.7.1.1). Catalysed by hexokinase: HG535_0A00500, HG535_0E01730, HG535_0G05140.
- D-Glucose 1-phosphate <=> alpha-D-Glucose 6-phosphate (R00959, EC 5.4.2.2). Catalysed by phosphoglucomutase: HG535_0A07760, HG535_0D03070, HG535_0F02860.
- Pyridoxine <=> Pyridoxal. Pyridoxine + NADP+ <=> Pyridoxal + NADPH + H+ (R01708, EC 1.1.1.65). Catalysed by pyridoxine 4-dehydrogenase: HG535_0F01320.
- Pyridoxamine <=> Pyridoxal. Pyridoxamine + H2O + Oxygen <=> Pyridoxal + Ammonia + Hydrogen peroxide (R01710, EC 1.4.3.5). Catalysed by pyridoxamine 5'-phosphate oxidase: HG535_0C02020, HG535_0E03490.
- Pyridoxine <=> Pyridoxal. Pyridoxine + Oxygen <=> Pyridoxal + Hydrogen peroxide (R01711, EC 1.4.3.5). Catalysed by pyridoxamine 5'-phosphate oxidase: HG535_0C02020, HG535_0E03490.
- L-Homoserine <=> O-Phospho-L-homoserine. ATP + L-Homoserine <=> ADP + O-Phospho-L-homoserine (R01771, EC 2.7.1.39). Catalysed by homoserine kinase: HG535_0A04710.
- O-Phospho-L-homoserine <=> L-Threonine. O-Phospho-L-homoserine + H2O <=> L-Threonine + Orthophosphate (R01466, EC 4.2.3.1). Catalysed by threonine synthase: HG535_0A07240.
- L-Threonine <=> Glycine. L-Threonine <=> Glycine + Acetaldehyde (R00751, EC 4.1.2.48). Catalysed by threonine aldolase: HG535_0E04640.
- L-Homoserine <=> L-Aspartate 4-semialdehyde. L-Homoserine + NAD+ <=> L-Aspartate 4-semialdehyde + NADH + H+ (R01773, EC 1.1.1.3). Catalysed by homoserine dehydrogenase: HG535_0H04150.
- L-Homoserine <=> L-Aspartate 4-semialdehyde. L-Homoserine + NADP+ <=> L-Aspartate 4-semialdehyde + NADPH + H+ (R01775, EC 1.1.1.3). Catalysed by homoserine dehydrogenase: HG535_0H04150.
- L-Homoserine <=> O-Succinyl-L-homoserine. Succinyl-CoA + L-Homoserine <=> CoA + O-Succinyl-L-homoserine (R01777, EC 2.3.1.46). Catalysed by homoserine O-acetyltransferase/O-succinyltransferase: HG535_0A00850.
- 6-Hydroxyhexanoic acid <=> Adipate semialdehyde. 6-Hydroxyhexanoic acid + NADP+ <=> Adipate semialdehyde + NADPH + H+ (R05231, EC 1.1.1.2). Catalysed by alcohol dehydrogenase (NADP+): HG535_0D00190.
- 4-Nitrophenyl phosphate <=> 4-Nitrophenol. 4-Nitrophenyl phosphate + H2O <=> 4-Nitrophenol + Orthophosphate (R03024, EC 3.1.3.41). Catalysed by 4-nitrophenyl phosphatase: HG535_0D00500.
- O-Phospho-L-serine <=> 3-Phosphonooxypyruvate. O-Phospho-L-serine + 2-Oxoglutarate <=> 3-Phosphonooxypyruvate + L-Glutamate (R04173, EC 2.6.1.52). Catalysed by phosphoserine aminotransferase: HG535_0G02320.
- Protoanemonin <=> cis-Acetylacrylate. Protoanemonin + H2O <=> cis-Acetylacrylate (R05510, EC 3.1.1.45). Catalysed by carboxymethylenebutenolidase: HG535_0D01100.
- cis-4-Carboxymethylenebut-2-en-4-olide <=> 2-Maleylacetate. cis-4-Carboxymethylenebut-2-en-4-olide + H2O <=> 2-Maleylacetate (R03893, EC 3.1.1.45). Catalysed by carboxymethylenebutenolidase: HG535_0D01100.
- Chloroacetaldehyde <=> Chloroacetic acid. Chloroacetaldehyde + NAD+ + H2O <=> Chloroacetic acid + NADH + H+ (R05286, EC 1.2.1.3). Catalysed by aldehyde dehydrogenase (NAD+): HG535_0A07930, HG535_0A07940, HG535_0D01490, HG535_0D01500, HG535_0D03000, HG535_0E02130, HG535_0E03390.
- trans-3-Chloro-2-propene-1-ol <=> trans-3-Chloroallyl aldehyde. trans-3-Chloro-2-propene-1-ol + NAD+ <=> trans-3-Chloroallyl aldehyde + NADH + H+ (R05233, EC 1.1.1.1). Catalysed by S-(hydroxymethyl)glutathione dehydrogenase / alcohol dehydrogenase: HG535_0E05150; alcohol dehydrogenase, propanol-preferring: HG535_0D03410, HG535_0H03080; alcohol dehydrogenase: HG535_0G03250.
- trans-3-Chloroallyl aldehyde <=> trans-3-Chloroacrylic acid. trans-3-Chloroallyl aldehyde + H2O <=> trans-3-Chloroacrylic acid + 2 H+ (R05237, EC 1.2.1.3). Catalysed by aldehyde dehydrogenase (NAD+): HG535_0A07930, HG535_0A07940, HG535_0D01490, HG535_0D01500, HG535_0D03000, HG535_0E02130, HG535_0E03390.
- cis-3-Chloro-2-propene-1-ol <=> cis-3-Chloroallyl aldehyde. cis-3-Chloro-2-propene-1-ol + NAD+ <=> cis-3-Chloroallyl aldehyde + NADH + H+ (R05234, EC 1.1.1.1). Catalysed by S-(hydroxymethyl)glutathione dehydrogenase / alcohol dehydrogenase: HG535_0E05150; alcohol dehydrogenase, propanol-preferring: HG535_0D03410, HG535_0H03080; alcohol dehydrogenase: HG535_0G03250.
- cis-3-Chloroallyl aldehyde <=> cis-3-Chloroacrylic acid. cis-3-Chloroallyl aldehyde + H2O <=> cis-3-Chloroacrylic acid + 2 H+ (R05238, EC 1.2.1.3). Catalysed by aldehyde dehydrogenase (NAD+): HG535_0A07930, HG535_0A07940, HG535_0D01490, HG535_0D01500, HG535_0D03000, HG535_0E02130, HG535_0E03390.
- cis-2-Chloro-4-carboxymethylenebut-2-en-1,4-olide <=> 2-Chloromaleylacetate. cis-2-Chloro-4-carboxymethylenebut-2-en-1,4-olide + H2O <=> 2-Chloromaleylacetate (R05511, EC 3.1.1.45). Catalysed by carboxymethylenebutenolidase: HG535_0D01100.
- trans-4-Carboxymethylenebut-2-en-4-olide <=> 2-Maleylacetate. trans-4-Carboxymethylenebut-2-en-4-olide + H2O <=> 2-Maleylacetate (R06838, EC 3.1.1.45). Catalysed by carboxymethylenebutenolidase: HG535_0D01100.
- Urea-1-carboxylate <=> CO2. Urea-1-carboxylate + H2O <=> 2 CO2 + 2 Ammonia (R00005, EC 3.5.1.54). Catalysed by urea carboxylase / allophanate hydrolase: HG535_0A07880.
- 2,5-Dichloro-carboxymethylenebut-2-en-4-olide <=> 2,5-Dichloro-4-oxohex-2-enedioate. 2,5-Dichloro-carboxymethylenebut-2-en-4-olide + H2O <=> 2,5-Dichloro-4-oxohex-2-enedioate (R06835, EC 3.1.1.45). Catalysed by carboxymethylenebutenolidase: HG535_0D01100.
- 1-Hydroxymethylnaphthalene <=> 1-Naphthaldehyde. 1-Hydroxymethylnaphthalene + NAD+ <=> 1-Naphthaldehyde + NADH + H+ (R06917, EC 1.1.1.1). Catalysed by S-(hydroxymethyl)glutathione dehydrogenase / alcohol dehydrogenase: HG535_0E05150; alcohol dehydrogenase, propanol-preferring: HG535_0D03410, HG535_0H03080; alcohol dehydrogenase: HG535_0G03250.
- (2-Naphthyl)methanol <=> 2-Naphthaldehyde. (2-Naphthyl)methanol + NAD+ <=> 2-Naphthaldehyde + NADH + H+ (R06927, EC 1.1.1.1). Catalysed by S-(hydroxymethyl)glutathione dehydrogenase / alcohol dehydrogenase: HG535_0E05150; alcohol dehydrogenase, propanol-preferring: HG535_0D03410, HG535_0H03080; alcohol dehydrogenase: HG535_0G03250.
- 2-Phenylacetamide <=> Phenylacetic acid. 2-Phenylacetamide + H2O <=> Phenylacetic acid + Ammonia (R02540, EC 3.5.1.4). Catalysed by amidase: HG535_0A03350, HG535_0C01680, HG535_0E00180, HG535_0E00200, HG535_0F06340, HG535_0G05180.
- Phenylacetonitrile <=> Phenylacetic acid. Phenylacetonitrile + 2 H2O <=> Phenylacetic acid + Ammonia (R07855, EC 3.5.5.1). Catalysed by nitrilase: HG535_0E00160.
- Benzonitrile <=> Benzoate. Benzonitrile + 2 H2O <=> Benzoate + Ammonia (R05591, EC 3.5.5.1). Catalysed by nitrilase: HG535_0E00160.
- Benzamide <=> Benzoate. Benzamide + H2O <=> Benzoate + Ammonia (R05590, EC 3.5.1.4). Catalysed by amidase: HG535_0A03350, HG535_0C01680, HG535_0E00180, HG535_0E00200, HG535_0F06340, HG535_0G05180.
- 5-Fluoromuconolactone <=> 2-Maleylacetate. 5-Fluoromuconolactone + H2O <=> 2-Maleylacetate + Hydrofluoric acid (R08120, EC 3.1.1.45). Catalysed by carboxymethylenebutenolidase: HG535_0D01100.
- 4-Fluoromuconolactone <=> 2-Maleylacetate. 4-Fluoromuconolactone + H2O <=> 2-Maleylacetate + Hydrofluoric acid (R08121, EC 3.1.1.45). Catalysed by carboxymethylenebutenolidase: HG535_0D01100.
- 2,3,5-Trichlorodienelactone <=> 2,3,5-Trichloromaleylacetate. 2,3,5-Trichlorodienelactone + H2O <=> 2,3,5-Trichloromaleylacetate (R09136, EC 3.1.1.45). Catalysed by carboxymethylenebutenolidase: HG535_0D01100.
- 3-Chloro-2-methyldienelactone <=> 3-Chloro-2-methylmaleylacetate. 3-Chloro-2-methyldienelactone + H2O <=> 3-Chloro-2-methylmaleylacetate (R09220, EC 3.1.1.45). Catalysed by carboxymethylenebutenolidase: HG535_0D01100.
- 2-Chloro-5-methyl-cis-dienelactone <=> 2-Chloro-5-methylmaleylacetate. 2-Chloro-5-methyl-cis-dienelactone + H2O <=> 2-Chloro-5-methylmaleylacetate (R09222, EC 3.1.1.45). Catalysed by carboxymethylenebutenolidase: HG535_0D01100.

## Modules complete in this genome
- Pentose phosphate pathway (Pentose phosphate cycle) (M00004)
- Pentose phosphate pathway, oxidative phase, glucose-6P => ribulose-5P (M00006)
- Pentose phosphate pathway, non-oxidative phase, fructose-6P => ribose-5P (M00007)
- Assimilatory sulfate reduction, sulfate => H2S (M00176)
